One subsystem of output_orthofinder_from_IAI1 (PaulineGHG/aucomana), a genome-scale metabolic model of an organism or community that the file does not name: 7 reactions and 7 genes.

1. 5,10-methylenetetrahydrofolate reductase
   a 5-methyltetrahydrofolate + NAD(P)+ <-> a 5,10-methylenetetrahydrofolate + NAD(P)H + H+  (cytosol)
   Genes: CP000802_1_4174

2. aminomethyltransferase, tetrahydrofolate-dependent
   glycine + a tetrahydrofolate + NAD+ <-> a 5,10-methylenetetrahydrofolate + ammonium + CO2 + NADH  (cytosol)
   Genes: (CP000802_1_3057) or (CP000802_1_3059)

3. serine hydroxymethyltransferase
   L-serine + a tetrahydrofolate <-> a 5,10-methylenetetrahydrofolate + glycine + H2O  (cytosol)
   Genes: CP000802_1_2694

4. bifunctional 5,10-methylene-tetrahydrofolate dehydrogenase and 5,10-methylene-tetrahydrofolate cyclohydrolase
   a 5,10-methylenetetrahydrofolate + NADP+ <-> a 5,10-methenyltetrahydrofolate + NADPH  (cytosol)
   Genes: CP000802_1_0603

5. bifunctional 5,10-methylene-tetrahydrofolate dehydrogenase and 5,10-methylene-tetrahydrofolate cyclohydrolase
   a 5,10-methenyltetrahydrofolate + H2O <-> an N10-formyltetrahydrofolate + H+  (cytosol)
   Genes: CP000802_1_0603

6. formyltetrahydrofolate hydrolase
   an N10-formyltetrahydrofolate + H2O -> a tetrahydrofolate + formate + H+  (cytosol)
   Genes: CP000802_1_1334

7. homocysteine-N5-methyltetrahydrofolate transmethylase, B12-dependent
   L-homocysteine + a 5-methyltetrahydrofolate -> L-methionine + a tetrahydrofolate  (cytosol)
   Genes: CP000802_1_4255

Genes: CP000802_1_4174, CP000802_1_1334, CP000802_1_3057, CP000802_1_3059, CP000802_1_2694, CP000802_1_4255, CP000802_1_0603

Subsystem: folate transformations I